Lipoic acid metabolism in Hungatella hathewayi 1 (metagenomic species pangenome msp_0044)
Subsystem of Gut microbiome atlas model msp_0044, a genome-scale metabolic model of Hungatella hathewayi 1 (metagenomic species pangenome msp_0044). It holds 3 reactions.
The model file names no subsystems; reactions are grouped by the subsystem or pathway that their identifiers have in BiGG, VMH, KEGG or MetaCyc, so a group may be only a fragment of its pathway.

1. ATP:lipoate adenylyltransferase (rxn07584), EC 2.7.7.63
   ATP + H+ + Lipoate ⇌ PPi + Lipoyl-AMP  (cytosol)

2. rxn07585, EC 2.7.7.63
   Lipoyl-AMP + Apoprotein → AMP + H+ + Protein N6-(lipoyl)lysine  (cytosol)

3. protein N6-(octanoyl)lysine:sulfur sulfurtransferase (rxn14033), EC 2.8.1.8
   2 S-Adenosyl-L-methionine + 2 S + Protein N6-(octanoyl)lysine → 2 L-Methionine + 2 5'-Deoxyadenosine + Protein N6-(lipoyl)lysine  (cytosol)